Nucleotide metabolism - Staphylococcus aureus subsp. aureus JKD6159 (CA-MRSA)
KEGG pathway suj01232
Organism: Staphylococcus aureus subsp. aureus JKD6159 (CA-MRSA) (Prokaryotes > Bacteria > Bacilli > Staphylococcus)
Genes are placed on KEGG's reference pathway by orthology. The organism may not use every step.
Class: Pathway map

Deoxyribonucleotide biosynthesis, ADP/GDP/CDP/UDP => dATP/dGTP/dCTP/dUTP (module M00053, complete in this genome):
1) ADP => dADP. dADP + Thioredoxin disulfide + H2O <=> Thioredoxin + ADP (R02017, EC 1.17.4.1). Catalysed by ribonucleoside-diphosphate reductase alpha chain: nrdE (SAA6159_00686); ribonucleoside-diphosphate reductase beta chain: nrdF (SAA6159_00687).
2) dADP <=> dATP. ATP + dADP <=> ADP + dATP (R01137, EC 2.7.4.6). Catalysed by nucleoside-diphosphate kinase: ndk (SAA6159_01333).
3) New starting compound: GDP => dGDP. dGDP + Thioredoxin disulfide + H2O <=> GDP + Thioredoxin (R02019, EC 1.17.4.1). Catalysed by ribonucleoside-diphosphate reductase alpha chain: nrdE; ribonucleoside-diphosphate reductase beta chain: nrdF.
4) dGDP <=> dGTP. ATP + dGDP <=> ADP + dGTP (R01857, EC 2.7.4.6). Catalysed by nucleoside-diphosphate kinase: ndk.
5) New starting compound: CDP => dCDP. dCDP + Thioredoxin disulfide + H2O <=> Thioredoxin + CDP (R02024, EC 1.17.4.1). Catalysed by ribonucleoside-diphosphate reductase alpha chain: nrdE; ribonucleoside-diphosphate reductase beta chain: nrdF.
6) dCDP <=> dCTP. ATP + dCDP <=> ADP + dCTP (R02326, EC 2.7.4.6). Catalysed by nucleoside-diphosphate kinase: ndk.
7) New starting compound: UDP <=> dUDP. dUDP + Thioredoxin disulfide + H2O <=> Thioredoxin + UDP (R02018, EC 1.17.4.1). Catalysed by ribonucleoside-diphosphate reductase alpha chain: nrdE; ribonucleoside-diphosphate reductase beta chain: nrdF.
8) dUDP <=> dUTP. ATP + dUDP <=> ADP + dUTP (R02331, EC 2.7.4.6). Catalysed by nucleoside-diphosphate kinase: ndk.

Guanine ribonucleotide biosynthesis, IMP => GDP,GTP (module M00050, complete in this genome):
1) IMP => Xanthosine 5'-phosphate. IMP + NAD+ + H2O <=> Xanthosine 5'-phosphate + NADH + H+ (R01130, EC 1.1.1.205). Catalysed by IMP dehydrogenase: guaB (SAA6159_00364).
2) Xanthosine 5'-phosphate => GMP. ATP + Xanthosine 5'-phosphate + Ammonia <=> AMP + Diphosphate + GMP (R01230, EC 6.3.5.2). Catalysed by GMP synthase (glutamine-hydrolysing): guaA (SAA6159_00365). Alternatively: ATP + Xanthosine 5'-phosphate + L-Glutamine + H2O <=> AMP + Diphosphate + GMP + L-Glutamate (R01231, EC 6.3.5.2). Catalysed by GMP synthase (glutamine-hydrolysing): guaA.
3) GMP <=> GDP. ATP + GMP <=> ADP + GDP (R00332, EC 2.7.4.8). Catalysed by guanylate kinase: gmk (SAA6159_01062).
4) GDP <=> GTP. ATP + GDP <=> ADP + GTP (R00330, EC 2.7.4.6). Catalysed by nucleoside-diphosphate kinase: ndk.

Pyrimidine ribonucleotide biosynthesis, UMP => UDP/UTP,CDP/CTP (module M00052, complete in this genome):
1) UMP <=> UDP. ATP + UMP <=> ADP + UDP (R00158, EC 2.7.4.22). Catalysed by uridylate kinase: pyrH (SAA6159_01113).
2) UDP <=> UTP. ATP + UDP <=> ADP + UTP (R00156, EC 2.7.4.6). Catalysed by nucleoside-diphosphate kinase: ndk.
3) UTP => CTP. ATP + UTP + Ammonia <=> ADP + Orthophosphate + CTP (R00571, EC 6.3.4.2). Catalysed by CTP synthase: SAA6159_02041. Alternatively: ATP + UTP + L-Glutamine + H2O <=> ADP + Orthophosphate + CTP + L-Glutamate (R00573, EC 6.3.4.2). Catalysed by CTP synthase: SAA6159_02041.
4) CTP <=> CDP. ATP + CDP <=> ADP + CTP (R00570, EC 2.7.4.6). Catalysed by nucleoside-diphosphate kinase: ndk.

Adenine ribonucleotide biosynthesis, IMP => ADP,ATP (module M00049, complete in this genome):
1) IMP => N6-(1,2-Dicarboxyethyl)-AMP. GTP + IMP + L-Aspartate <=> GDP + Orthophosphate + N6-(1,2-Dicarboxyethyl)-AMP (R01135, EC 6.3.4.4). Catalysed by adenylosuccinate synthase: SAA6159_00017.
2) N6-(1,2-Dicarboxyethyl)-AMP => AMP. N6-(1,2-Dicarboxyethyl)-AMP <=> Fumarate + AMP (R01083, EC 4.3.2.2). Catalysed by adenylosuccinate lyase: purB (SAA6159_01839).
3) AMP <=> ADP. ATP + AMP <=> 2 ADP (R00127, EC 2.7.4.3). Catalysed by adenylate kinase: SAA6159_02136.
4) ADP <=> ATP. ATP + NDP <=> ADP + Nucleoside triphosphate (R00331, EC 2.7.4.6). Catalysed by nucleoside-diphosphate kinase: ndk.

Pyrimidine deoxyribonucleotide biosynthesis, UDP => dTTP (module M00938, partly present):
1) UDP <=> dUDP. Reaction R02018 (nrdE, nrdF), as in step 7 of module M00053.
2) dUDP <=> dUTP. Reaction R02331 (ndk), as in step 8 of module M00053.
3) dUTP => dUMP. Reaction R02100. No gene is listed for this step.
4) dUMP => dTMP. dUMP + 5,10-Methylenetetrahydrofolate <=> Dihydrofolate + dTMP (R02101, EC 2.1.1.45). Catalysed by thymidylate synthase: SAA6159_01294.
5) dTMP => dTDP. ATP + dTMP <=> ADP + dTDP (R02094, EC 2.7.4.9). Catalysed by dTMP kinase: tmk (SAA6159_00433).
6) dTDP <=> dTTP. ATP + dTDP <=> ADP + dTTP (R02093, EC 2.7.4.6). Catalysed by nucleoside-diphosphate kinase: ndk.

Further reactions:
- Adenosine => Inosine. Adenosine + H2O <=> Inosine + Ammonia (R01560, EC 3.5.4.4). Catalysed by purine-nucleoside/S-methyl-5'-thioadenosine phosphorylase / adenosine deaminase: pgeF (SAA6159_01038).
- Inosine <=> Hypoxanthine. Inosine + Orthophosphate <=> Hypoxanthine + alpha-D-Ribose 1-phosphate (R01863, EC 2.4.2.1). Catalysed by purine-nucleoside phosphorylase: deoD (SAA6159_00119), deoD (SAA6159_02052); purine-nucleoside/S-methyl-5'-thioadenosine phosphorylase / adenosine deaminase: pgeF.
- Guanosine <=> Guanine. Guanosine + Orthophosphate <=> Guanine + alpha-D-Ribose 1-phosphate (R02147, EC 2.4.2.1). Catalysed by purine-nucleoside phosphorylase: deoD; purine-nucleoside/S-methyl-5'-thioadenosine phosphorylase / adenosine deaminase: pgeF.
- Adenine <=> AMP. AMP + Diphosphate <=> Adenine + 5-Phospho-alpha-D-ribose 1-diphosphate (R00190, EC 2.4.2.7). Catalysed by adenine phosphoribosyltransferase: SAA6159_01567.
- Hypoxanthine => IMP. IMP + Diphosphate <=> Hypoxanthine + 5-Phospho-alpha-D-ribose 1-diphosphate (R01132, EC 2.4.2.8). Catalysed by hypoxanthine phosphoribosyltransferase: hpt (SAA6159_00461).
- GMP => IMP. IMP + Ammonia + NADP+ <=> GMP + NADPH + H+ (R01134, EC 1.7.1.7). Catalysed by GMP reductase: guaC (SAA6159_01204).
- Deoxyguanosine => dGMP. ATP + Deoxyguanosine <=> ADP + dGMP (R01967, EC 2.7.1.113). Catalysed by deoxyguanosine kinase: SAA6159_00511.
- Deoxyguanosine <=> Guanine. Deoxyguanosine + Orthophosphate <=> Guanine + 2-Deoxy-D-ribose 1-phosphate (R01969, EC 2.4.2.1). Catalysed by purine-nucleoside phosphorylase: deoD.
- Guanine => GMP. GMP + Diphosphate <=> Guanine + 5-Phospho-alpha-D-ribose 1-diphosphate (R01229, EC 2.4.2.22, 2.4.2.8). Catalysed by hypoxanthine phosphoribosyltransferase: hpt; xanthine phosphoribosyltransferase: xpt (SAA6159_00362).
- dGMP <=> dGDP. ATP + dGMP <=> ADP + dGDP (R02090, EC 2.7.4.8). Catalysed by guanylate kinase: gmk.
- Uracil => UMP. UMP + Diphosphate <=> Uracil + 5-Phospho-alpha-D-ribose 1-diphosphate (R00966, EC 2.4.2.9). Catalysed by uracil phosphoribosyltransferase: upp (SAA6159_02026); pyrimidine operon attenuation protein / uracil phosphoribosyltransferase: pyrR (SAA6159_01051).
- Uridine => UMP. ATP + Uridine <=> ADP + UMP (R00964, EC 2.7.1.48). Catalysed by uridine kinase: udk (SAA6159_01544).
- Uridine => UMP. GTP + Uridine <=> GDP + UMP (R00968, EC 2.7.1.48). Catalysed by uridine kinase: udk.
- Uridine <=> Uracil. Uridine + Orthophosphate <=> Uracil + alpha-D-Ribose 1-phosphate (R01876, EC 2.4.2.2). Catalysed by pyrimidine-nucleoside phosphorylase: SAA6159_02050.
- Cytidine => CMP. ATP + Cytidine <=> ADP + CMP (R00513, EC 2.7.1.48). Catalysed by uridine kinase: udk.
- CMP <=> CDP. ATP + CMP <=> ADP + CDP (R00512, EC 2.7.4.25). Catalysed by CMP/dCMP kinase: cmk (SAA6159_01341).
- Cytidine => CMP. GTP + Cytidine <=> GDP + CMP (R00517, EC 2.7.1.48). Catalysed by uridine kinase: udk.
- Cytidine => Uridine. Cytidine + H2O <=> Uridine + Ammonia (R01878, EC 3.5.4.5). Catalysed by cytidine deaminase: cdd (SAA6159_01503).
- Cytidine <=> Cytosine. Cytidine + Orthophosphate <=> Cytosine + alpha-D-Ribose 1-phosphate (R02296, EC 2.4.2.2). Catalysed by pyrimidine-nucleoside phosphorylase: SAA6159_02050.
- dCMP => dUMP. dCMP + H2O <=> dUMP + Ammonia (R01663, EC 3.5.4.12). Catalysed by dCMP deaminase: SAA6159_01524.
- dUMP => dUDP. ATP + dUMP <=> ADP + dUDP (R02098, EC 2.7.4.9). Catalysed by dTMP kinase: tmk.
- Deoxyuridine => dUMP. ATP + Deoxyuridine <=> ADP + dUMP (R02099, EC 2.7.1.21). Catalysed by thymidine kinase: SAA6159_02033.
- Deoxycytidine => dCMP. ATP + Deoxycytidine <=> ADP + dCMP (R01666, EC 2.7.1.74). Catalysed by deoxyadenosine/deoxycytidine kinase: SAA6159_00510.
- dCMP <=> dCDP. ATP + dCMP <=> ADP + dCDP (R01665, EC 2.7.4.25). Catalysed by CMP/dCMP kinase: cmk.
- Deoxycytidine => Deoxyuridine. Deoxycytidine + H2O <=> Deoxyuridine + Ammonia (R02485, EC 3.5.4.5). Catalysed by cytidine deaminase: cdd.
- Thymidine => dTMP. ATP + Thymidine <=> ADP + dTMP (R01567, EC 2.7.1.21). Catalysed by thymidine kinase: SAA6159_02033.
- Thymidine <=> Thymine. Thymidine + Orthophosphate <=> Thymine + 2-Deoxy-D-ribose 1-phosphate (R01570, EC 2.4.2.2). Catalysed by pyrimidine-nucleoside phosphorylase: SAA6159_02050.
- Adenosine <=> Adenine. Adenosine + Orthophosphate <=> Adenine + alpha-D-Ribose 1-phosphate (R01561, EC 2.4.2.1). Catalysed by purine-nucleoside phosphorylase: deoD; purine-nucleoside/S-methyl-5'-thioadenosine phosphorylase / adenosine deaminase: pgeF.
- Xanthine => Xanthosine 5'-phosphate. Xanthosine 5'-phosphate + Diphosphate <=> Xanthine + 5-Phospho-alpha-D-ribose 1-diphosphate (R02142, EC 2.4.2.22, 2.4.2.8). Catalysed by hypoxanthine phosphoribosyltransferase: hpt; xanthine phosphoribosyltransferase: xpt.
- Xanthosine <=> Xanthine. Xanthosine + Orthophosphate <=> Xanthine + alpha-D-Ribose 1-phosphate (R02297, EC 2.4.2.1). Catalysed by purine-nucleoside phosphorylase: deoD.
- ATP => dATP. ATP + Formate <=> dATP + CO2 + H2O (R11634, EC 1.1.98.6). Catalysed by ribonucleoside-triphosphate reductase (formate): nrdD (SAA6159_02513).
- GTP => dGTP. GTP + Formate <=> dGTP + CO2 + H2O (R11633, EC 1.1.98.6). Catalysed by ribonucleoside-triphosphate reductase (formate): nrdD.
- UTP => dUTP. UTP + Formate <=> dUTP + CO2 + H2O (R11635, EC 1.1.98.6). Catalysed by ribonucleoside-triphosphate reductase (formate): nrdD.
- CTP => dCTP. CTP + Formate <=> dCTP + CO2 + H2O (R11636, EC 1.1.98.6). Catalysed by ribonucleoside-triphosphate reductase (formate): nrdD.
- XTP => Xanthosine 5'-phosphate. XTP + H2O <=> Xanthosine 5'-phosphate + Diphosphate (R02720, EC 3.6.1.66). Catalysed by XTP/dITP diphosphohydrolase: SAA6159_01005.
- dIDP <=> dITP. ATP + dIDP <=> ADP + dITP (R03530, EC 2.7.4.6). Catalysed by nucleoside-diphosphate kinase: ndk.
- dITP => 2'-Deoxyinosine 5'-phosphate. dITP + H2O <=> 2'-Deoxyinosine 5'-phosphate + Diphosphate (R03531, EC 3.6.1.66). Catalysed by XTP/dITP diphosphohydrolase: SAA6159_01005.
- Deoxyinosine <=> Hypoxanthine. Deoxyinosine + Orthophosphate <=> Hypoxanthine + 2-Deoxy-D-ribose 1-phosphate (R02748, EC 2.4.2.1). Catalysed by purine-nucleoside phosphorylase: deoD.
- IDP <=> ITP. ATP + IDP <=> ADP + ITP (R00722, EC 2.7.4.6). Catalysed by nucleoside-diphosphate kinase: ndk.
- dAMP <=> dADP. ATP + dAMP <=> ADP + dADP (R01547, EC 2.7.4.3). Catalysed by adenylate kinase: SAA6159_02136.
- Deoxyadenosine => dAMP. ATP + Deoxyadenosine <=> ADP + dAMP (R02089, EC 2.7.1.76). Catalysed by deoxyadenosine/deoxycytidine kinase: SAA6159_00510.
- Deoxyadenosine <=> Adenine. Deoxyadenosine + Orthophosphate <=> Adenine + 2-Deoxy-D-ribose 1-phosphate (R02557, EC 2.4.2.1). Catalysed by purine-nucleoside phosphorylase: deoD.

Modules complete in this genome:
- Adenine ribonucleotide biosynthesis, IMP => ADP,ATP (M00049)
- Guanine ribonucleotide biosynthesis, IMP => GDP,GTP (M00050)
- Pyrimidine ribonucleotide biosynthesis, UMP => UDP/UTP,CDP/CTP (M00052)
- Deoxyribonucleotide biosynthesis, ADP/GDP/CDP/UDP => dATP/dGTP/dCTP/dUTP (M00053)
